AGORA2 Streptococcus mutans N3209: Plant polysaccharide degradation
Organism: Streptococcus mutans N3209
11 reactions and 5 genes.

- Apigenin 7-O-beta-D-glucoside + UDP-apiose <-> Apigenin 7-O-[beta-D-apiosyl-(1->2)-beta-D-glucoside] + proton + UDP in the cytosol. UDP-apiose:apigenin 7-O-beta-D-glucoside 2-O-beta-D-apiofuranosyltransferase, encoded by SMU75_RS02990.
- Digalacturonate + Water <-> 2 D-Galacturonate in the cytosol. Digalacturonate hydrolase, encoded by SMU75_RS03240.
- 29 Water + Chicory inulin -> 29 D-Fructose + D-glucose in the cytosol. Inulin degradation by beta-2->1-fructanase, no gene assigned.
- 2 Water + Kestose (2 fru, 1 glc inulin-type fructo-oligosaccharide) -> 2 D-Fructose + D-glucose in the extracellular space. Beta-2-1 fructan degradation, extracellular (EC 3.2.1.65), no gene assigned.
- 4 Water + Kestopentaose (4 fru, 1 glc inulin-type fructo-oligosaccharide) -> 4 D-Fructose + D-glucose in the extracellular space. Beta-2-1 fructan degradation, extracellular (EC 3.2.1.65), no gene assigned.
- 3 Water + Kestotetraose (3 fru, 1 glc inulin-type fructo-oligosaccharide) -> 3 D-Fructose + D-glucose in the extracellular space. Beta-2-1 fructan degradation, extracellular (EC 3.2.1.65), no gene assigned.
- Water + Stachyose <-> D-Galactose + Raffinose in the cytosol. a-galactosidase (stachyose) (EC 3.2.1.22), encoded by WP_002275444.1 or SMU75_RS03270. MetaNetX MNXR35877.
- Water + Raffinose -> D-Galactose + Sucrose in the cytosol. Raffinose galactohydrolase (EC 3.2.1.22), encoded by SMU75_RS03270 or WP_002275444.1. MetaNetX MNXR32322.
- Water + Sucrose -> D-Fructose + D-glucose in the cytosol. sucrose hydrolyzing enzyme (EC 3.2.1.26), no gene assigned. MetaNetX MNXR93687.
- Water + Raffinose -> D-Fructose + Melibiose in the cytosol. raffinose hydrolyzing enzyme (EC 3.2.1.26), encoded by SMU75_RS03805. MetaNetX MNXR84097.
- Water + Melibiose -> D-Galactose + D-glucose in the cytosol. a-galactosidase (melibiose) (EC 3.2.1.22), encoded by WP_002275444.1 or SMU75_RS03270. MetaNetX MNXR93706.